Cardiolipin Biosynthesis CL(14:0/18:3(6Z,9Z,12Z)/20:3(5Z,8Z,11Z)/20:3(5Z,8Z,11Z)) (SMP0083256, PW084274)

Organism: Caenorhabditis elegans
Category: Metabolic

Summary:
Cardiolipin (CL) is an important component of the inner mitochondrial membrane where it constitutes about 20% of the total lipid composition. It is essential for the optimal function of numerous enzymes that are involved in mitochondrial energy metabolism (Wikipedia). Cardiolipin biosynthesis occurs mainly in the mitochondria, but there also exists an alternative synthesis route for CDP-diacylglycerol that takes place in the endoplasmic reticulum. This second route may supplement this pathway. All membrane-localized enzymes are coloured dark green in the image. First, dihydroxyacetone phosphate (or glycerone phosphate) from glycolysis is used by the cytosolic enzyme glycerol-3-phosphate dehydrogenase [NAD(+)] to synthesize sn-glycerol 3-phosphate. Second, the mitochondrial outer membrane enzyme glycerol-3-phosphate acyltransferase esterifies an acyl-group to the sn-1 position of sn-glycerol 3-phosphate to form 1-acyl-sn-glycerol 3-phosphate (lysophosphatidic acid or LPA). Third, the enzyme 1-acyl-sn-glycerol-3-phosphate acyltransferase converts LPA into phosphatidic acid (PA or 1,2-diacyl-sn-glycerol 3-phosphate) by esterifying an acyl-group to the sn-2 position of the glycerol backbone. PA is then transferred to the inner mitochondrial membrane to continue cardiolipin synthesis. Fourth, magnesium-dependent phosphatidate cytidylyltransferase catalyzes the conversion of PA into CDP-diacylglycerol. Fifth, CDP-diacylglycerol--glycerol-3-phosphate 3-phosphatidyltransferase synthesizes phosphatidylglycerophosphate (PGP). Sixth, phosphatidylglycerophosphatase and protein-tyrosine phosphatase dephosphorylates PGP to form phosphatidylglycerol (PG). Last, cardiolipin synthase catalyzes the synthesis of cardiolipin by transferring a phosphatidyl group from a second CDP-diacylglycerol to PG.

Reactions and transport:
1. NADH + Dihydroxyacetone phosphate + Hydrogen Ion => NAD + Glycerol 3-phosphate; catalyst: Glycerol-3-phosphate dehydrogenase [NAD(+)], cytoplasmic (gpdh-2)
2. Tetradecanoyl-CoA + Glycerol 3-phosphate => Coenzyme A + LPA(14:0/0:0); catalyst: Probable glycerol-3-phosphate acyltransferase, mitochondrial (acl-6)
3. LPA(14:0/0:0) + gamma-Linolenoyl-CoA => Coenzyme A + PA(14:0/18:3(6Z,9Z,12Z)); catalyst: Putative 1-acyl-sn-glycerol-3-phosphate acyltransferase acl-1 (acl-1)
4. Transport: PA(14:0/18:3(6Z,9Z,12Z)) [Mitochondrial Outer Membrane] => PA(14:0/18:3(6Z,9Z,12Z)) [Mitochondrial Inner Membrane]
5. Cytidine triphosphate + PA(14:0/18:3(6Z,9Z,12Z)) => CDP-DG(14:0/18:3(6Z,9Z,12Z)) + Pyrophosphate; catalyst: Phosphatidate cytidylyltransferase (cdgs-1); EC 2.7.7.41
6. CDP-DG(14:0/18:3(6Z,9Z,12Z)) + Glycerol 3-phosphate => Cytidine monophosphate + PGP(14:0/18:3(6Z,9Z,12Z)); catalyst: CDP-diacylglycerol--glycerol-3-phosphate 3-phosphatidyltransferase (pgs-1); EC 2.7.8.5
7. PGP(14:0/18:3(6Z,9Z,12Z)) + Water => PG(14:0/18:3(6Z,9Z,12Z)) + Phosphate; catalyst: Uncharacterized protein (F13D11.3)
8. CDP-DG(20:3(5Z,8Z,11Z)/20:3(5Z,8Z,11Z)) + PG(14:0/18:3(6Z,9Z,12Z)) => Cytidine monophosphate + CL(14:0/18:3(6Z,9Z,12Z)/20:3(5Z,8Z,11Z)/20:3(5Z,8Z,11Z)); catalyst: Probable cardiolipin synthase (CMP-forming) (crls-1)

Linked pathways:
Glycolysis via Dihydroxyacetone phosphate

Proteins:
Probable glycerol-3-phosphate dehydrogenase 2 (gpdh-2, P34517); Probable cardiolipin synthase (CMP-forming) (crls-1, O01916); Uncharacterized protein (F13D11.3, Q19388); CDP-diacylglycerol--glycerol-3-phosphate 3-phosphatidyltransferase (pgs-1, Q9BL79); Phosphatidate cytidylyltransferase (cdgs-1, P53439); Putative 1-acyl-sn-glycerol-3-phosphate acyltransferase acl-1 (acl-1, Q93841); Probable glycerol-3-phosphate acyltransferase, mitochondrial (acl-6, Q22949)

Metabolites:
CDP-DG(14:0/18:3(6Z,9Z,12Z)); CDP-DG(20:3(5Z,8Z,11Z)/20:3(5Z,8Z,11Z)); CL(14:0/18:3(6Z,9Z,12Z)/20:3(5Z,8Z,11Z)/20:3(5Z,8Z,11Z)); Coenzyme A; Cytidine monophosphate; Cytidine triphosphate; Dihydroxyacetone phosphate; Glycerol 3-phosphate; Hydrogen Ion; LPA(14:0/0:0); NAD; NADH; PA(14:0/18:3(6Z,9Z,12Z)); PG(14:0/18:3(6Z,9Z,12Z)); PGP(14:0/18:3(6Z,9Z,12Z)); Phosphate; Pyrophosphate; Tetradecanoyl-CoA; Water; gamma-Linolenoyl-CoA

References:
PMID 22409430, PMID 28978773, PMID 26121959